m9-EX_glc__D_e10.0Context_Model (extrevaro/e-merlin): Cell Envelope Biosynthesis
Organism: Escherichia coli str. K-12 substr. MG1655
83 reactions and 38 genes.
The model file names no subsystems; reactions are grouped by the subsystem or pathway that their identifiers have in BiGG, VMH, KEGG or MetaCyc, so a group may be only a fragment of its pathway.

1. 3-hydroxyacyl-[acyl-carrier-protein] dehydratase (n-C18:0) (3HAD180), EC 2.3.1.-, 4.2.1.-, 4.2.1.61
   (R)-3-Hydroxyoctadecanoyl-[acyl-carrier protein] => H2O + Trans-octadec-2-enoyl-[acyl-carrier protein]  (cytosol)
   Genes: fabZ [b0180] or fabA [b0954]

2. 3-oxoacyl-[acyl-carrier-protein] reductase (n-C4:0) (3OAR40), EC 1.1.1.100
   Acetoacetyl-ACP + H+ + Nicotinamide adenine dinucleotide phosphate - reduced <=> (3R)-3-Hydroxyacyl-[acyl-carrier protein] + Nicotinamide adenine dinucleotide phosphate  (cytosol)
   Genes: fabG [b1093]

3. 3-hydroxyacyl-[acyl-carrier-protein] dehydratase (n-C4:0) (3HAD40), EC 4.2.1.58
   (3R)-3-Hydroxyacyl-[acyl-carrier protein] => But-2-enoyl-[acyl-carrier protein] + H2O  (cytosol)
   Genes: fabZ [b0180] or fabA [b0954]

4. Enoyl-[acyl-carrier-protein] reductase (NADH) (n-C4:0) (EAR40x), EC 2.3.1.-
   But-2-enoyl-[acyl-carrier protein] + H+ + Nicotinamide adenine dinucleotide - reduced => Butyryl-ACP (n-C4:0ACP) + Nicotinamide adenine dinucleotide  (cytosol)
   Genes: fabI [b1288]

5. 3-oxoacyl-[acyl-carrier-protein] synthase (n-C6:0) (3OAS60), EC 2.3.1.86
   Butyryl-ACP (n-C4:0ACP) + H+ + Malonyl-[acyl-carrier protein] => 3-Oxohexanoyl-[acyl-carrier protein] + Acyl carrier protein + CO2  (cytosol)
   Genes: fabF [b1095] or fabB [b2323]

6. 3-oxoacyl-[acyl-carrier-protein] reductase (n-C6:0) (3OAR60), EC 1.1.1.100, 2.3.1.-, 2.3.1.85
   3-Oxohexanoyl-[acyl-carrier protein] + H+ + Nicotinamide adenine dinucleotide phosphate - reduced <=> (R)-3-Hydroxyhexanoyl-[acyl-carrier protein] + Nicotinamide adenine dinucleotide phosphate  (cytosol)
   Genes: fabG [b1093]

7. 3-hydroxyacyl-[acyl-carrier-protein] dehydratase (n-C6:0) (3HAD60), EC 2.3.1.-, 2.3.1.85, 2.3.1.86
   (R)-3-Hydroxyhexanoyl-[acyl-carrier protein] => H2O + Trans-Hex-2-enoyl-[acyl-carrier protein]  (cytosol)
   Genes: fabZ [b0180] or fabA [b0954]

8. Enoyl-[acyl-carrier-protein] reductase (NADH) (n-C6:0) (EAR60x), EC 2.3.1.-
   H+ + Nicotinamide adenine dinucleotide - reduced + Trans-Hex-2-enoyl-[acyl-carrier protein] => Hexanoyl-ACP (n-C6:0ACP) + Nicotinamide adenine dinucleotide  (cytosol)
   Genes: fabI [b1288]

9. 3-oxoacyl-[acyl-carrier-protein] synthase (n-C8:0) (3OAS80), EC 2.3.1.86
   H+ + Hexanoyl-ACP (n-C6:0ACP) + Malonyl-[acyl-carrier protein] => 3-Oxooctanoyl-[acyl-carrier protein] + Acyl carrier protein + CO2  (cytosol)
   Genes: fabF [b1095] or fabB [b2323]

10. 3-oxoacyl-[acyl-carrier-protein] reductase (n-C8:0) (3OAR80), EC 1.1.1.100, 2.3.1.-, 2.3.1.85
   3-Oxooctanoyl-[acyl-carrier protein] + H+ + Nicotinamide adenine dinucleotide phosphate - reduced <=> (R)-3-Hydroxyoctanoyl-[acyl-carrier protein] + Nicotinamide adenine dinucleotide phosphate  (cytosol)
   Genes: fabG [b1093]

11. 3-hydroxyacyl-[acyl-carrier-protein] dehydratase (n-C8:0) (3HAD80), EC 2.3.1.-, 2.3.1.85, 2.3.1.86
   (R)-3-Hydroxyoctanoyl-[acyl-carrier protein] => H2O + Trans-Oct-2-enoyl-[acyl-carrier protein]  (cytosol)
   Genes: fabZ [b0180] or fabA [b0954]

12. Enoyl-[acyl-carrier-protein] reductase (NADH) (n-C8:0) (EAR80x), EC 2.3.1.-
   H+ + Nicotinamide adenine dinucleotide - reduced + Trans-Oct-2-enoyl-[acyl-carrier protein] => Nicotinamide adenine dinucleotide + Octanoyl-ACP (n-C8:0ACP)  (cytosol)
   Genes: fabI [b1288]

13. 3-oxoacyl-[acyl-carrier-protein] synthase (n-C10:0) (3OAS100), EC 2.3.1.86
   H+ + Malonyl-[acyl-carrier protein] + Octanoyl-ACP (n-C8:0ACP) => 3-Oxodecanoyl-[acyl-carrier protein] + Acyl carrier protein + CO2  (cytosol)
   Genes: fabF [b1095] or fabB [b2323]

14. 3-oxoacyl-[acyl-carrier-protein] reductase (n-C10:0) (3OAR100), EC 1.1.1.100, 2.3.1.-, 2.3.1.85
   3-Oxodecanoyl-[acyl-carrier protein] + H+ + Nicotinamide adenine dinucleotide phosphate - reduced <=> (R)-3-Hydroxydecanoyl-[acyl-carrier protein] + Nicotinamide adenine dinucleotide phosphate  (cytosol)
   Genes: fabG [b1093]

15. 3-hydroxyacyl-[acyl-carrier-protein] dehydratase (n-C10:0) (3HAD100), EC 2.3.1.-, 2.3.1.85, 2.3.1.86
   (R)-3-Hydroxydecanoyl-[acyl-carrier protein] => H2O + Trans-Dec-2-enoyl-[acyl-carrier protein]  (cytosol)
   Genes: fabZ [b0180] or fabA [b0954]

16. Enoyl-[acyl-carrier-protein] reductase (NADH) (n-C10:0) (EAR100x), EC 2.3.1.-
   H+ + Nicotinamide adenine dinucleotide - reduced + Trans-Dec-2-enoyl-[acyl-carrier protein] => Decanoyl-ACP (n-C10:0ACP) + Nicotinamide adenine dinucleotide  (cytosol)
   Genes: fabI [b1288]

17. 3-oxoacyl-[acyl-carrier-protein] synthase (n-C12:0) (3OAS120), EC 2.3.1.86
   Decanoyl-ACP (n-C10:0ACP) + H+ + Malonyl-[acyl-carrier protein] => 3-Oxododecanoyl-[acyl-carrier protein] + Acyl carrier protein + CO2  (cytosol)
   Genes: fabF [b1095] or fabB [b2323]

18. 3-oxoacyl-[acyl-carrier-protein] reductase (n-C12:0) (3OAR120), EC 1.1.1.100, 2.3.1.-, 2.3.1.85
   3-Oxododecanoyl-[acyl-carrier protein] + H+ + Nicotinamide adenine dinucleotide phosphate - reduced <=> (R)-3-Hydroxydodecanoyl-[acyl-carrier protein] + Nicotinamide adenine dinucleotide phosphate  (cytosol)
   Genes: fabG [b1093]

19. 3-hydroxyacyl-[acyl-carrier-protein] dehydratase (n-C12:0) (3HAD120), EC 2.3.1.-, 2.3.1.85, 2.3.1.86
   (R)-3-Hydroxydodecanoyl-[acyl-carrier protein] => H2O + Trans-Dodec-2-enoyl-[acyl-carrier protein]  (cytosol)
   Genes: fabZ [b0180] or fabA [b0954]

20. Enoyl-[acyl-carrier-protein] reductase (NADH) (n-C12:0) (EAR120x), EC 2.3.1.-
   H+ + Nicotinamide adenine dinucleotide - reduced + Trans-Dodec-2-enoyl-[acyl-carrier protein] => Dodecanoyl-ACP (n-C12:0ACP) + Nicotinamide adenine dinucleotide  (cytosol)
   Genes: fabI [b1288]

21. 3-oxoacyl-[acyl-carrier-protein] synthase (n-C14:0) (3OAS140), EC 2.3.1.86
   Dodecanoyl-ACP (n-C12:0ACP) + H+ + Malonyl-[acyl-carrier protein] => 3-Oxotetradecanoyl-[acyl-carrier protein] + Acyl carrier protein + CO2  (cytosol)
   Genes: fabF [b1095] or fabB [b2323]

22. 3-oxoacyl-[acyl-carrier-protein] reductase (n-C14:0) (3OAR140), EC 1.1.1.100, 2.3.1.-, 2.3.1.85
   3-Oxotetradecanoyl-[acyl-carrier protein] + H+ + Nicotinamide adenine dinucleotide phosphate - reduced <=> (R)-3-Hydroxytetradecanoyl-[acyl-carrier protein] + Nicotinamide adenine dinucleotide phosphate  (cytosol)
   Genes: fabG [b1093]

23. 3-hydroxyacyl-[acyl-carrier-protein] dehydratase (n-C14:0) (3HAD140), EC 2.3.1.-, 2.3.1.85, 2.3.1.86
   (R)-3-Hydroxytetradecanoyl-[acyl-carrier protein] => H2O + Trans-Tetradec-2-enoyl-[acyl-carrier protein]  (cytosol)
   Genes: fabZ [b0180] or fabA [b0954]

24. Enoyl-[acyl-carrier-protein] reductase (NADH) (n-C14:0) (EAR140x), EC 2.3.1.-
   H+ + Nicotinamide adenine dinucleotide - reduced + Trans-Tetradec-2-enoyl-[acyl-carrier protein] => Myristoyl-ACP (n-C14:0ACP) + Nicotinamide adenine dinucleotide  (cytosol)
   Genes: fabI [b1288]

25. 3-oxoacyl-[acyl-carrier-protein] synthase (n-C16:0) (3OAS160), EC 2.3.1.86
   H+ + Malonyl-[acyl-carrier protein] + Myristoyl-ACP (n-C14:0ACP) => 3-Oxohexadecanoyl-[acyl-carrier protein] + Acyl carrier protein + CO2  (cytosol)
   Genes: fabF [b1095] or fabB [b2323]

26. 3-oxoacyl-[acyl-carrier-protein] reductase (n-C16:0) (3OAR160), EC 1.1.1.100, 2.3.1.-, 2.3.1.85
   3-Oxohexadecanoyl-[acyl-carrier protein] + H+ + Nicotinamide adenine dinucleotide phosphate - reduced <=> R-3-hydroxypalmitoyl-[acyl-carrier protein] + Nicotinamide adenine dinucleotide phosphate  (cytosol)
   Genes: fabG [b1093]

27. 3-hydroxyacyl-[acyl-carrier-protein] dehydratase (n-C16:0) (3HAD160), EC 2.3.1.-, 2.3.1.85, 2.3.1.86
   R-3-hydroxypalmitoyl-[acyl-carrier protein] => H2O + Trans-Hexadec-2-enoyl-[acyl-carrier protein]  (cytosol)
   Genes: fabZ [b0180] or fabA [b0954]

28. Enoyl-[acyl-carrier-protein] reductase (NADH) (n-C16:0) (EAR160x), EC 1.3.1.9
   H+ + Nicotinamide adenine dinucleotide - reduced + Trans-Hexadec-2-enoyl-[acyl-carrier protein] => Nicotinamide adenine dinucleotide + Palmitoyl-ACP (n-C16:0ACP)  (cytosol)
   Genes: fabI [b1288]

29. 3-oxoacyl-[acyl-carrier-protein] synthase (n-C18:0) (3OAS180), EC 2.3.1.41
   H+ + Malonyl-[acyl-carrier protein] + Palmitoyl-ACP (n-C16:0ACP) => 3-Oxooctadecanoyl-[acyl-carrier protein] + Acyl carrier protein + CO2  (cytosol)
   Genes: fabF [b1095] or fabB [b2323]

30. Trans-2-decenoyl-ACP isomerase (T2DECAI)
   Trans-Dec-2-enoyl-[acyl-carrier protein] <=> Cis-dec-3-enoyl-[acyl-carrier protein] (n-C10:1)  (cytosol)
   Genes: fabA [b0954]

31. 3-oxoacyl-[acyl-carrier-protein] synthase (n-C12:1) (3OAS121), EC 2.3.1.41
   Cis-dec-3-enoyl-[acyl-carrier protein] (n-C10:1) + H+ + Malonyl-[acyl-carrier protein] => 3-oxo-cis-dodec-5-enoyl-[acyl-carrier protein] + Acyl carrier protein + CO2  (cytosol)
   Genes: fabB [b2323]

32. 3-oxoacyl-[acyl-carrier-protein] reductase (n-C12:1) (3OAR121), EC 1.1.1.100
   3-oxo-cis-dodec-5-enoyl-[acyl-carrier protein] + H+ + Nicotinamide adenine dinucleotide phosphate - reduced => (R)-3-hydroxy-cis-dodec-5-enoyl-[acyl-carrier protein] + Nicotinamide adenine dinucleotide phosphate  (cytosol)
   Genes: fabG [b1093]

33. 3-hydroxyacyl-[acyl-carrier-protein] dehydratase (n-C12:1) (3HAD121), EC 4.2.1.61
   (R)-3-hydroxy-cis-dodec-5-enoyl-[acyl-carrier protein] => H2O + Trans-3-cis-5-dodecenoyl-[acyl-carrier protein]  (cytosol)
   Genes: fabZ [b0180] or fabA [b0954]

34. Enoyl-[acyl-carrier-protein] reductase (NADH) (n-C12:1) (EAR121x), EC 1.3.1.9
   H+ + Nicotinamide adenine dinucleotide - reduced + Trans-3-cis-5-dodecenoyl-[acyl-carrier protein] => Cis-dodec-5-enoyl-[acyl-carrier protein] (n-C12:1) + Nicotinamide adenine dinucleotide  (cytosol)
   Genes: fabI [b1288]

35. 3-oxoacyl-[acyl-carrier-protein] synthase (n-C14:1) (3OAS141), EC 2.3.1.41
   Cis-dodec-5-enoyl-[acyl-carrier protein] (n-C12:1) + H+ + Malonyl-[acyl-carrier protein] => 3-oxo-cis-myristol-7-eoyl-[acyl-carrier protein] + Acyl carrier protein + CO2  (cytosol)
   Genes: fabB [b2323]

36. 3-oxoacyl-[acyl-carrier-protein] reductase (n-C14:1) (3OAR141), EC 1.1.1.100
   3-oxo-cis-myristol-7-eoyl-[acyl-carrier protein] + H+ + Nicotinamide adenine dinucleotide phosphate - reduced => (R)-3-hydroxy-cis-myristol-7-eoyl-[acyl-carrier protein] + Nicotinamide adenine dinucleotide phosphate  (cytosol)
   Genes: fabG [b1093]

37. 3-hydroxyacyl-[acyl-carrier-protein] dehydratase (n-C14:1) (3HAD141), EC 4.2.1.61
   (R)-3-hydroxy-cis-myristol-7-eoyl-[acyl-carrier protein] => H2O + Trans-3-cis-7-myristoleoyl-[acyl-carrier protein]  (cytosol)
   Genes: fabZ [b0180] or fabA [b0954]

38. Enoyl-[acyl-carrier-protein] reductase (NADH) (n-C14:1) (EAR141x), EC 1.3.1.9
   H+ + Nicotinamide adenine dinucleotide - reduced + Trans-3-cis-7-myristoleoyl-[acyl-carrier protein] => Nicotinamide adenine dinucleotide + Cis-tetradec-7-enoyl-[acyl-carrier protein] (n-C14:1)  (cytosol)
   Genes: fabI [b1288]

39. 3-oxoacyl-[acyl-carrier-protein] synthase (n-C16:1) (3OAS161), EC 2.3.1.41
   H+ + Malonyl-[acyl-carrier protein] + Cis-tetradec-7-enoyl-[acyl-carrier protein] (n-C14:1) => 3-oxo-cis-palm-9-eoyl-[acyl-carrier protein] + Acyl carrier protein + CO2  (cytosol)
   Genes: fabB [b2323]

40. 3-oxoacyl-[acyl-carrier-protein] reductase (n-C16:1) (3OAR161), EC 1.1.1.100
   3-oxo-cis-palm-9-eoyl-[acyl-carrier protein] + H+ + Nicotinamide adenine dinucleotide phosphate - reduced => (R)-3-hydroxy-cis-palm-9-eoyl-[acyl-carrier protein] + Nicotinamide adenine dinucleotide phosphate  (cytosol)
   Genes: fabG [b1093]

41. 3-hydroxyacyl-[acyl-carrier-protein] dehydratase (n-C16:1) (3HAD161), EC 4.2.1.61
   (R)-3-hydroxy-cis-palm-9-eoyl-[acyl-carrier protein] => H2O + Trans-3-cis-9-palmitoleoyl-[acyl-carrier protein]  (cytosol)
   Genes: fabZ [b0180] or fabA [b0954]

42. Enoyl-[acyl-carrier-protein] reductase (NADH) (n-C16:1) (EAR161x), EC 1.3.1.9
   H+ + Nicotinamide adenine dinucleotide - reduced + Trans-3-cis-9-palmitoleoyl-[acyl-carrier protein] => Cis-hexadec-9-enoyl-[acyl-carrier protein] (n-C16:1) + Nicotinamide adenine dinucleotide  (cytosol)
   Genes: fabI [b1288]

43. 3-oxoacyl-[acyl-carrier-protein] synthase (n-C18:1) (3OAS181), EC 2.3.1.179
   H+ + Cis-hexadec-9-enoyl-[acyl-carrier protein] (n-C16:1) + Malonyl-[acyl-carrier protein] => 3-oxo-cis-vacc-11-enoyl-[acyl-carrier protein] + Acyl carrier protein + CO2  (cytosol)
   Genes: fabF [b1095]

44. 3-oxoacyl-[acyl-carrier-protein] reductase (n-C18:1) (3OAR181), EC 1.1.1.100
   3-oxo-cis-vacc-11-enoyl-[acyl-carrier protein] + H+ + Nicotinamide adenine dinucleotide phosphate - reduced => (R)-3-hydroxy-cis-vacc-11-enoyl-[acyl-carrier protein] + Nicotinamide adenine dinucleotide phosphate  (cytosol)
   Genes: fabG [b1093]

45. 3-hydroxyacyl-[acyl-carrier-protein] dehydratase (n-C18:1) (3HAD181), EC 4.2.1.61
   (R)-3-hydroxy-cis-vacc-11-enoyl-[acyl-carrier protein] => H2O + Trans-3-cis-11-vacceoyl-[acyl-carrier protein]  (cytosol)
   Genes: fabZ [b0180] or fabA [b0954]

46. Enoyl-[acyl-carrier-protein] reductase (NADH) (n-C18:1) (EAR181x), EC 1.3.1.9
   H+ + Nicotinamide adenine dinucleotide - reduced + Trans-3-cis-11-vacceoyl-[acyl-carrier protein] => Nicotinamide adenine dinucleotide + Cis-octadec-11-enoyl-[acyl-carrier protein] (n-C18:1)  (cytosol)
   Genes: fabI [b1288]

47. UDP-N-acetyl-D-mannosaminuronic acid transferase (ACMAMUT), EC 2.4.1.180
   UDP-N-acetyl-D-mannosaminouronate + Undecaprenyl diphospho N-acetyl-glucosamine => H+ + UDP C9H11N2O12P2 + Undecaprenyl-diphospho-N-acetylglucosamine-N-acetylmannosaminuronate  (cytosol)
   Genes: rffM [b3794]

48. D-alanine-D-alanine ligase (reversible) (ALAALAr), EC 6.3.2.4
   2 D-Alanine + ATP C10H12N5O13P3 <=> ADP C10H12N5O10P2 + D-Alanyl-D-alanine + H+ + Phosphate  (cytosol)
   Genes: ddlB [b0092] or ddlA [b0381]

49. UDP-N-acetylmuramoyl-L-alanyl-D-glutamyl-meso-2,6-diaminopimeloyl-D-alanyl-D-alanine synthetase (UGMDDS), EC 6.3.2.10
   D-Alanyl-D-alanine + ATP C10H12N5O13P3 + UDP-N-acetylmuramoyl-L-alanyl-D-gamma-glutamyl-meso-2,6-diaminopimelate => ADP C10H12N5O10P2 + H+ + Phosphate + UDP-N-acetylmuramoyl-L-alanyl-D-glutamyl-meso-2,6-diaminopimeloyl-D-alanyl-D-alanine  (cytosol)
   Genes: murF [b0086]

50. Phospho-N-acetylmuramoyl-pentapeptide-transferase (meso-2,6-diaminopimelate) (PAPPT3), EC 2.7.8.13
   Undecaprenyl phosphate + UDP-N-acetylmuramoyl-L-alanyl-D-glutamyl-meso-2,6-diaminopimeloyl-D-alanyl-D-alanine => Undecaprenyl-diphospho-N-acetylmuramoyl-L-alanyl-D-glutamyl-meso-2,6-diaminopimeloyl-D-alanyl-D-alanine + UMP C9H11N2O9P  (cytosol)
   Genes: mraY [b0087]

51. UDP-N-acetylglucosamine-N-acetylmuramyl-(pentapeptide)pyrophosphoryl-undecaprenol N-acetylglucosamine transferase (UAGPT3), EC 2.4.1.227
   UDP-N-acetyl-D-glucosamine + Undecaprenyl-diphospho-N-acetylmuramoyl-L-alanyl-D-glutamyl-meso-2,6-diaminopimeloyl-D-alanyl-D-alanine => H+ + Undecaprenyl-diphospho-N-acetylmuramoyl-(N-acetylglucosamine)-L-ala-D-glu-meso-2,6-diaminopimeloyl-D-ala-D-ala + UDP C9H11N2O12P2  (cytosol)
   Genes: murG [b0090]

52. Glucosamine-1-phosphate N-acetyltransferase (G1PACT), EC 2.3.1.157, 2.3.1.4
   Acetyl-CoA + D-Glucosamine 1-phosphate => N-Acetyl-D-glucosamine 1-phosphate + Coenzyme A + H+  (cytosol)
   Genes: glmU [b3730]

53. UDP-N-acetylglucosamine diphosphorylase (UAGDP), EC 2.7.7.23
   N-Acetyl-D-glucosamine 1-phosphate + H+ + UTP C9H11N2O15P3 => Diphosphate + UDP-N-acetyl-D-glucosamine  (cytosol)
   Genes: glmU [b3730]

54. UDP-N-acetylglucosamine 1-carboxyvinyltransferase (UAGCVT), EC 2.5.1.7
   Phosphoenolpyruvate + UDP-N-acetyl-D-glucosamine => Phosphate + UDP-N-acetyl-3-O-(1-carboxyvinyl)-D-glucosamine  (cytosol)
   Genes: murA [b3189]

55. UDP-N-acetylenolpyruvoylglucosamine reductase (UAPGR), EC 1.3.1.98
   H+ + Nicotinamide adenine dinucleotide phosphate - reduced + UDP-N-acetyl-3-O-(1-carboxyvinyl)-D-glucosamine => Nicotinamide adenine dinucleotide phosphate + UDP-N-acetylmuramate  (cytosol)
   Genes: murB [b3972]

56. UDP-N-acetylmuramoyl-L-alanine synthetase (UAMAS), EC 6.3.2.8
   L-Alanine + ATP C10H12N5O13P3 + UDP-N-acetylmuramate => ADP C10H12N5O10P2 + H+ + Phosphate + UDP-N-acetylmuramoyl-L-alanine  (cytosol)
   Genes: murC [b0091]

57. UDP-N-acetylmuramoyl-L-alanyl-D-glutamate synthetase (UAMAGS), EC 6.3.2.9
   ATP C10H12N5O13P3 + D-Glutamate + UDP-N-acetylmuramoyl-L-alanine => ADP C10H12N5O10P2 + H+ + Phosphate + UDP-N-acetylmuramoyl-L-alanyl-D-glutamate  (cytosol)
   Genes: murD [b0088]

58. UDP-N-acetylmuramoyl-L-alanyl-D-glutamyl-meso-2,6-diaminopimelate synthetase (UAAGDS), EC 6.3.2.13
   Meso-2,6-Diaminoheptanedioate + ATP C10H12N5O13P3 + UDP-N-acetylmuramoyl-L-alanyl-D-glutamate => ADP C10H12N5O10P2 + H+ + Phosphate + UDP-N-acetylmuramoyl-L-alanyl-D-gamma-glutamyl-meso-2,6-diaminopimelate  (cytosol)
   Genes: murE [b0085]

59. Fatty-acid-CoA ligase (decanoate transport via vectoral Co-A coupling) (FACOAL100t2pp)
   ATP C10H12N5O13P3 [cytosol] + Coenzyme A [cytosol] + Decanoate (n-C10:0) [periplasm] + H+ [periplasm] => AMP C10H12N5O7P [cytosol] + Decanoyl-CoA (n-C10:0CoA) [cytosol] + H+ [cytosol] + Diphosphate [cytosol]
   Genes: fadK [b1701] or fadD [b1805]

60. Fatty-acid-CoA ligase (dodecanoate transport via vectoral Co-A coupling) (FACOAL120t2pp)
   ATP C10H12N5O13P3 [cytosol] + Coenzyme A [cytosol] + Dodecanoate (n-C12:0) [periplasm] + H+ [periplasm] => AMP C10H12N5O7P [cytosol] + Dodecanoyl-CoA (n-C12:0CoA) [cytosol] + H+ [cytosol] + Diphosphate [cytosol]
   Genes: fadK [b1701] or fadD [b1805]

61. Fatty-acid-CoA ligase (tetradecanoate transport via vectoral Co-A coupling) (FACOAL140t2pp)
   ATP C10H12N5O13P3 [cytosol] + Coenzyme A [cytosol] + H+ [periplasm] + Tetradecanoate (n-C14:0) [periplasm] => AMP C10H12N5O7P [cytosol] + H+ [cytosol] + Diphosphate [cytosol] + Tetradecanoyl-CoA (n-C14:0CoA) [cytosol]
   Genes: fadK [b1701] or fadD [b1805]

62. Glucose-1-phosphate thymidylyltransferase (G1PTT), EC 2.7.7.24
   DTTP C10H13N2O14P3 + D-Glucose 1-phosphate + H+ => DTDPglucose + Diphosphate  (cytosol)
   Genes: rfbA [b2039] or rffH [b3789]

63. DTDPglucose 4,6-dehydratase (TDPGDH), EC 4.2.1.46
   DTDPglucose => DTDP-4-dehydro-6-deoxy-D-glucose + H2O  (cytosol)
   Genes: rfbB [b2041] or rffG [b3788]

64. DTDP-4-dehydrorhamnose 3,5-epimerase (TDPDRE), EC 5.1.3.13
   DTDP-4-dehydro-6-deoxy-D-glucose => DTDP-4-dehydro-6-deoxy-L-mannose  (cytosol)
   Genes: rfbC [b2038]

65. DTDP-4-dehydrorhamnose reductase (TDPDRR), EC 1.1.1.133
   DTDP-4-dehydro-6-deoxy-L-mannose + H+ + Nicotinamide adenine dinucleotide phosphate - reduced => DTDP-L-rhamnose + Nicotinamide adenine dinucleotide phosphate  (cytosol)
   Genes: rfbD [b2040]

66. Fatty-acid-CoA ligase (tetradecenoate transport via vectoral Co-A coupling) (FACOAL141t2pp)
   ATP C10H12N5O13P3 [cytosol] + Coenzyme A [cytosol] + H+ [periplasm] + Tetradecenoate (n-C14:1) [periplasm] => AMP C10H12N5O7P [cytosol] + H+ [cytosol] + Diphosphate [cytosol] + Tetradecenoyl-CoA (n-C14:1CoA) [cytosol]
   Genes: fadK [b1701] or fadD [b1805]

67. Fatty-acid-CoA ligase (hexadecanoate transport via vectoral Co-A coupling) (FACOAL160t2pp)
   ATP C10H12N5O13P3 [cytosol] + Coenzyme A [cytosol] + H+ [periplasm] + Hexadecanoate (n-C16:0) [periplasm] => AMP C10H12N5O7P [cytosol] + H+ [cytosol] + Palmitoyl-CoA (n-C16:0CoA) [cytosol] + Diphosphate [cytosol]
   Genes: fadK [b1701] or fadD [b1805]

68. Fatty-acid-CoA ligase (hexadecenoate transport via vectoral Co-A coupling) (FACOAL161t2pp)
   ATP C10H12N5O13P3 [cytosol] + Coenzyme A [cytosol] + H+ [periplasm] + Hexadecenoate (n-C16:1) [periplasm] => AMP C10H12N5O7P [cytosol] + H+ [cytosol] + Hexadecenoyl-CoA (n-C16:1CoA) [cytosol] + Diphosphate [cytosol]
   Genes: fadK [b1701] or fadD [b1805]

69. Fatty-acid-CoA ligase (octadecanoate transport via vectoral Co-A coupling) (FACOAL180t2pp)
   ATP C10H12N5O13P3 [cytosol] + Coenzyme A [cytosol] + H+ [periplasm] + Octadecanoate (n-C18:0) [periplasm] => AMP C10H12N5O7P [cytosol] + H+ [cytosol] + Diphosphate [cytosol] + Stearoyl-CoA (n-C18:0CoA) [cytosol]
   Genes: fadK [b1701] or fadD [b1805]

70. Fatty-acid-CoA ligase (octadecenoate transport via vectoral Co-A coupling) (FACOAL181t2pp)
   ATP C10H12N5O13P3 [cytosol] + Coenzyme A [cytosol] + H+ [periplasm] + Octadecenoate (n-C18:1) [periplasm] => AMP C10H12N5O7P [cytosol] + H+ [cytosol] + Octadecenoyl-CoA (n-C18:1CoA) [cytosol] + Diphosphate [cytosol]
   Genes: fadK [b1701] or fadD [b1805]

71. Fatty-acid-CoA ligase (hexanoate transport via vectoral Co-A coupling) (FACOAL60t2pp)
   ATP C10H12N5O13P3 [cytosol] + Coenzyme A [cytosol] + H+ [periplasm] + Hexanoate (n-C6:0) [periplasm] => AMP C10H12N5O7P [cytosol] + H+ [cytosol] + Hexanoyl-CoA (n-C6:0CoA) [cytosol] + Diphosphate [cytosol]
   Genes: fadK [b1701] or fadD [b1805]

72. Fatty-acid-CoA ligase (octanoate transport via vectoral Co-A coupling) (FACOAL80t2pp)
   ATP C10H12N5O13P3 [cytosol] + Coenzyme A [cytosol] + H+ [periplasm] + Octanoate (n-C8:0) [periplasm] => AMP C10H12N5O7P [cytosol] + H+ [cytosol] + Octanoyl-CoA (n-C8:0CoA) [cytosol] + Diphosphate [cytosol]
   Genes: fadK [b1701] or fadD [b1805]

73. UTP-glucose-1-phosphate uridylyltransferase (irreversible) (GALUi), EC 2.7.7.64, 2.7.7.9
   D-Glucose 1-phosphate + H+ + UTP C9H11N2O15P3 => Diphosphate + UDPglucose  (cytosol)
   Genes: galU [b1236]

74. UDPglucose 6-dehydrogenase (UDPGD), EC 1.1.1.22
   H2O + 2 Nicotinamide adenine dinucleotide + UDPglucose => 3 H+ + 2 Nicotinamide adenine dinucleotide - reduced + UDP-D-glucuronate  (cytosol)
   Genes: ugd [b2028]

75. Glutamate racemase (GLUR), EC 5.1.1.3
   D-Glutamate <=> L-Glutamate  (cytosol)
   Genes: murI [b3967]

76. Glutamine-fructose-6-phosphate transaminase (GF6PTA), EC 2.6.1.16
   D-Fructose 6-phosphate + L-Glutamine => D-Glucosamine 6-phosphate + L-Glutamate  (cytosol)
   Genes: glmS [b3729]

77. Phosphoglucosamine mutase (PGAMT), EC 5.4.2.10
   D-Glucosamine 1-phosphate <=> D-Glucosamine 6-phosphate  (cytosol)
   Genes: glmM [b3176]

78. Mannose-1-phosphate guanylyltransferase (GDP) (MAN1PT2), EC 2.7.7.22
   GDP C10H12N5O11P2 + H+ + D-Mannose 1-phosphate => GDP-D-mannose + Phosphate  (cytosol)
   Genes: cpsB [b2049]

79. GDP-mannose mannosyl hydrolase (GDPMNH)
   GDP-D-mannose + H2O => GDP C10H12N5O11P2 + H+ + D-Mannose  (cytosol)
   Genes: gmm [b2051]

80. GDP-D-mannose dehydratase (GMAND), EC 4.2.1.47
   GDP-D-mannose => GDP-4-dehydro-6-deoxy-D-mannose + H2O  (cytosol)
   Genes: gmd [b2053]

81. Undecaprenyl-diphosphatase (UDCPDP)
   H2O + Undecaprenyl diphosphate => H+ + Phosphate + Undecaprenyl phosphate  (cytosol)
   Genes: ybjG [b0841] or pgpB [b1278] or bacA [b3057]

82. Undecaprenyl-diphosphatase (periplasm) (UDCPDPpp)
   H2O + Undecaprenyl diphosphate => H+ + Phosphate + Undecaprenyl phosphate  (periplasm)
   Genes: ybjG [b0841] or pgpB [b1278] or bacA [b3057]

83. UDPgalactopyranose mutase (UDPGALM), EC 5.4.99.9
   UDPgalactose => UDP-D-galacto-1,4-furanose  (cytosol)
   Genes: glf [b2036]

Genes: fabZ, fabA, fabG, fabF, fabB, rffM, ddlB, ddlA, fabI, glmU, fadK, fadD, rfbA, rffH, galU, murI, gmm, glmS, gmd, cpsB, mraY, glmM, rfbC, rfbD, rfbB, rffG, murE, murA, murG, murD, murC, murB, ybjG, pgpB, bacA, glf, ugd, murF